MetaCyc:assimilatory sulfate reduction II in an organism or community that the file does not name
Subsystem of Model Exported from COBRA Toolbox (emilpaulitz/PCM), a genome-scale metabolic model of an organism or community that the file does not name. It holds 7 reactions and 7 genes.

- 2 Glutathione + Adenosine 5-phosphosulfate + 1.4036 prot_G00203 -> Adenosine 5-monophosphate + 2 H+, proton + Sulfite + Glutathione disulfide in the chloroplast. APS reductase (EC 1.8.4.9), encoded by ATTsu_0_1G55180. Rhea 14141, 14142; KEGG R05717; MetaNetX MNXR188165.
- Adenosine 5-triphosphate + H+, proton + Sulfate + 7.91904 prot_G00783 -> Diphosphate, Pyrophosphate + Adenosine 5-phosphosulfate in the chloroplast. ATP sulfurylase (EC 2.7.7.4), encoded by ATTsu_0_3G32160. Rhea 18133, 18134; KEGG R00529; MetaNetX MNXR188820.
- 2 Glutathione + Adenosine 5-phosphosulfate + 1.43436 prot_G01119 -> Adenosine 5-monophosphate + 2 H+, proton + Sulfite + Glutathione disulfide in the chloroplast. APS reductase (EC 1.8.4.9), encoded by ATTsu_0_4G14820. Rhea 14141, 14142; KEGG R05717; MetaNetX MNXR188165.
- Adenosine 5-triphosphate + H+, proton + Sulfate + 5.7425 prot_G01082 -> Diphosphate, Pyrophosphate + Adenosine 5-phosphosulfate in the chloroplast. ATP sulfurylase (EC 2.7.7.4), encoded by ATTsu_0_4G21970. Rhea 18133, 18134; KEGG R00529; MetaNetX MNXR188820.
- 2 Glutathione + Adenosine 5-phosphosulfate + 1.40251 prot_G01054 -> Adenosine 5-monophosphate + 2 H+, proton + Sulfite + Glutathione disulfide in the chloroplast. APS reductase (EC 1.8.4.9), encoded by ATTsu_0_4G29270. Rhea 14141, 14142; KEGG R05717; MetaNetX MNXR188165.
- Adenosine 5-triphosphate + H+, proton + Sulfate + 5.76883 prot_G01464 -> Diphosphate, Pyrophosphate + Adenosine 5-phosphosulfate in the chloroplast. ATP sulfurylase (EC 2.7.7.4), encoded by ATTsu_0_5G43160. Rhea 18133, 18134; KEGG R00529; MetaNetX MNXR188820.
- 7 H+, proton + Sulfite + 6 Reduced ferredoxin + 1.84182 prot_G01361 -> 3 H2O, water + 6 Oxidized ferredoxin + Hydrosulfide in the chloroplast. SO3 reductase (EC 1.8.7.1), encoded by ATTsu_0_5G13470. KEGG R00859; MetaNetX MNXR104653.

Genes: ATTsu_0_1G55180, ATTsu_0_4G14820, ATTsu_0_4G29270, ATTsu_0_3G32160, ATTsu_0_4G21970, ATTsu_0_5G43160, ATTsu_0_5G13470